A KEGG organism pathway
Organism: Serratia plymuthica 4Rx13 (Prokaryotes > Bacteria > Enterobacteria > Serratia) (part 2 of 3)
Genes are placed on KEGG's reference pathway by orthology. The organism may not use every step.

Reaction sequence 16:
4) Aminopyrrolnitrin <=> Pyrrolnitrin. Aminopyrrolnitrin + 2 NADPH + 2 Oxygen + 2 H+ <=> Pyrrolnitrin + 2 NADP+ + 2 H2O (R11107, EC 1.14.13.-). Catalysed by aminopyrrolnitrin oxygenase: SOD_c39970.

Reaction sequence 17:
1) D-Glucose 1-phosphate <=> dTDP-glucose. dTTP + D-Glucose 1-phosphate <=> Diphosphate + dTDP-glucose (R02328, EC 2.7.7.24). Catalysed by glucose-1-phosphate thymidylyltransferase: rmlA2 (SOD_c01220).
2) dTDP-glucose <=> dTDP-4-oxo-6-deoxy-D-glucose. dTDP-glucose <=> dTDP-4-oxo-6-deoxy-D-glucose + H2O (R06513, EC 4.2.1.46). Catalysed by dTDP-glucose 4,6-dehydratase: rffG (SOD_c01210).
3) dTDP-4-oxo-6-deoxy-D-glucose <=> dTDP-4-dehydro-beta-L-rhamnose (R06514, EC 5.1.3.13). Catalysed by dTDP-4-dehydrorhamnose 3,5-epimerase: rfbC (SOD_c14720).
4) dTDP-4-dehydro-beta-L-rhamnose <=> dTDP-L-rhamnose. dTDP-L-rhamnose + NADP+ <=> dTDP-4-dehydro-beta-L-rhamnose + NADPH + H+ (R02777, EC 1.1.1.133). Catalysed by dTDP-4-dehydrorhamnose reductase: SOD_c14730.

Reaction sequence 18:
1) L-Lysine <=> N6-Hydroxy-L-lysine. L-Lysine + Oxygen + NADPH + H+ <=> N6-Hydroxy-L-lysine + NADP+ + H2O (R00448, EC 1.14.13.59). Catalysed by lysine N6-hydroxylase: iucD1 (SOD_c07750), iucD2 (SOD_c23600), iucD (SOD_c47380).
2) N6-Hydroxy-L-lysine <=> N6-Acetyl-N6-hydroxy-L-lysine. Acetyl-CoA + N6-Hydroxy-L-lysine <=> CoA + N6-Acetyl-N6-hydroxy-L-lysine (R03168, EC 2.3.1.102). Catalysed by acetyl CoA:N6-hydroxylysine acetyl transferase: iucB (SOD_c07770).
3) N6-Acetyl-N6-hydroxy-L-lysine + Citrate <=> N2-Citryl-N6-acetyl-N6-hydroxy-L-lysine. Citrate + N6-Acetyl-N6-hydroxy-L-lysine + ATP <=> N2-Citryl-N6-acetyl-N6-hydroxy-L-lysine + AMP + Diphosphate (R10090, EC 6.3.2.38). Catalysed by N2-citryl-N6-acetyl-N6-hydroxylysine synthase: iucA (SOD_c07780).
4) N2-Citryl-N6-acetyl-N6-hydroxy-L-lysine <=> Aerobactin. N2-Citryl-N6-acetyl-N6-hydroxy-L-lysine + N6-Acetyl-N6-hydroxy-L-lysine + ATP <=> Aerobactin + AMP + Diphosphate (R10091, EC 6.3.2.39). Catalysed by aerobactin synthase: iucC (SOD_c07760).

Reaction sequence 19:
1) Chorismate <=> Prephenate (R01715, EC 5.4.99.5). Catalysed by chorismate mutase: pheA (SOD_c18860); chorismate mutase / prephenate dehydratase: pheA1 (SOD_c07320); chorismate mutase / prephenate dehydrogenase: tyrA (SOD_c07310).
2) Prephenate <=> Phenylpyruvate. Prephenate <=> Phenylpyruvate + H2O + CO2 (R01373, EC 4.2.1.51, 4.2.1.91). Catalysed by cyclohexadienyl dehydratase: pheC (SOD_c42580); chorismate mutase / prephenate dehydratase: pheA1.
3) Phenylpyruvate <=> L-Phenylalanine. L-Phenylalanine + 2-Oxoglutarate <=> Phenylpyruvate + L-Glutamate (R00694, EC 2.6.1.1, 2.6.1.57, 2.6.1.9). Catalysed by aspartate aminotransferase: aspC1 (SOD_c15940); histidinol-phosphate aminotransferase: hisC, hisC1; aromatic-amino-acid transaminase: tyrB1 (SOD_c28900), tyrB (SOD_c42540).

Reaction sequence 20:
1) L-Serine <=> O-Acetyl-L-serine. L-Serine + Acetyl-CoA <=> O-Acetyl-L-serine + CoA (R00586, EC 2.3.1.30). Catalysed by serine O-acetyltransferase: srpH (SOD_c23430), SOD_c35010, cysE (SOD_c46260).
2) O-Acetyl-L-serine + Hydrogen sulfide <=> L-Cysteine. O-Acetyl-L-serine + Hydrogen sulfide <=> L-Cysteine + Acetate (R00897, EC 2.5.1.47). Catalysed by cysteine synthase: cysM1 (SOD_c09440), cysK (SOD_c33660).

Reaction sequence 21 (genes listed for only part of it):
1) Dimethylallyl diphosphate + Isopentenyl diphosphate <=> Geranyl diphosphate. Dimethylallyl diphosphate + Isopentenyl diphosphate <=> Diphosphate + Geranyl diphosphate (R01658, EC 2.5.1.1). Catalysed by farnesyl diphosphate synthase: ispA (SOD_c09190).
2) Geranyl diphosphate + Isopentenyl diphosphate <=> trans,trans-Farnesyl diphosphate. Geranyl diphosphate + Isopentenyl diphosphate <=> Diphosphate + trans,trans-Farnesyl diphosphate (R02003, EC 2.5.1.10). Catalysed by farnesyl diphosphate synthase: ispA.
3) trans,trans-Farnesyl diphosphate + Isopentenyl diphosphate <=> Geranylgeranyl diphosphate. Reaction R02061. No gene is listed for this step.

Reaction sequence 22 (genes listed for only part of it):
1) L-Aspartate <=> 4-Phospho-L-aspartate. Reaction R00480 (lysC, thrA, metL), as in step 1 of reaction sequence 13.
2) 4-Phospho-L-aspartate <=> L-Aspartate 4-semialdehyde. Reaction R02291 (asd), as in step 2 of reaction sequence 13.
3) L-Aspartate 4-semialdehyde <=> (2S,4S)-4-Hydroxy-2,3,4,5-tetrahydrodipicolinate. L-Aspartate 4-semialdehyde + Pyruvate <=> (2S,4S)-4-Hydroxy-2,3,4,5-tetrahydrodipicolinate + H2O (R10147, EC 4.3.3.7). Catalysed by 4-hydroxy-tetrahydrodipicolinate synthase: dapA2 (SOD_c20400), dapA3 (SOD_c23270), dapA (SOD_c34280), SOD_c44360.
4) (2S,4S)-4-Hydroxy-2,3,4,5-tetrahydrodipicolinate <=> 2,3,4,5-Tetrahydrodipicolinate. 2,3,4,5-Tetrahydrodipicolinate + NAD+ + H2O <=> (2S,4S)-4-Hydroxy-2,3,4,5-tetrahydrodipicolinate + NADH + H+ (R04198, EC 1.17.1.8). Catalysed by 4-hydroxy-tetrahydrodipicolinate reductase: dapB (SOD_c05780). Alternatively: 2,3,4,5-Tetrahydrodipicolinate + NADP+ + H2O <=> (2S,4S)-4-Hydroxy-2,3,4,5-tetrahydrodipicolinate + NADPH + H+ (R04199, EC 1.17.1.8). Catalysed by 4-hydroxy-tetrahydrodipicolinate reductase: dapB.
5) 2,3,4,5-Tetrahydrodipicolinate <=> LL-2,6-Diaminoheptanedioate. Reaction R07613. No gene is listed for this step.
6) LL-2,6-Diaminoheptanedioate <=> meso-2,6-Diaminoheptanedioate (R02735, EC 5.1.1.7). Catalysed by diaminopimelate epimerase: dapF (SOD_c01410), dapF1 (SOD_c12810).
7) meso-2,6-Diaminoheptanedioate <=> L-Lysine. meso-2,6-Diaminoheptanedioate <=> L-Lysine + CO2 (R00451, EC 4.1.1.20). Catalysed by diaminopimelate decarboxylase: lysA (SOD_c38010).

Reaction sequence 23 (genes listed for only part of it):
1) Ammonia <=> L-Glutamine. ATP + L-Glutamate + Ammonia <=> ADP + Orthophosphate + L-Glutamine (R00253, EC 6.3.1.2). Catalysed by glutamine synthetase: glnA (SOD_c46800).
2) L-Glutamine <=> Carbamoyl phosphate. 2 ATP + L-Glutamine + HCO3- + H2O <=> 2 ADP + Orthophosphate + L-Glutamate + Carbamoyl phosphate (R00575, EC 6.3.5.5). Catalysed by carbamoyl-phosphate synthase large subunit: carB (SOD_c05800); carbamoyl-phosphate synthase small subunit: carA (SOD_c05790).
3) Carbamoyl phosphate <=> L-Citrulline. Carbamoyl phosphate + L-Ornithine <=> Orthophosphate + L-Citrulline (R01398, EC 2.1.3.3). Catalysed by ornithine carbamoyltransferase: argI (SOD_c04300).
4) L-Citrulline <=> N-(L-Arginino)succinate. ATP + L-Citrulline + L-Aspartate <=> AMP + Diphosphate + N-(L-Arginino)succinate (R01954, EC 6.3.4.5). Catalysed by argininosuccinate synthase: argG (SOD_c45880).
5) N-(L-Arginino)succinate <=> L-Arginine. N-(L-Arginino)succinate <=> Fumarate + L-Arginine (R01086, EC 4.3.2.1). Catalysed by argininosuccinate lyase: argH (SOD_c45870).
6) L-Arginine <=> CO2 + Ammonia. Reaction R13308. No gene is listed for this step.

Reaction sequence 24 (genes listed for only part of it):
1) D-Glucose 1-phosphate <=> ADP-glucose. ATP + D-Glucose 1-phosphate <=> Diphosphate + ADP-glucose (R00948, EC 2.7.7.27). Catalysed by glucose-1-phosphate adenylyltransferase: glgC (SOD_c44430).
2) ADP-glucose <=> Amylose. ADP-glucose + Amylose <=> ADP + Amylose (R02421, EC 2.4.1.21). Catalysed by starch synthase: glgA (SOD_c44420).
3) Amylose <=> Starch (R02110, EC 2.4.1.18). Catalysed by 1,4-alpha-glucan branching enzyme: glgB (SOD_c44450).
4) Starch <=> Maltodextrin. Reaction R11261. No gene is listed for this step.
5) Maltodextrin <=> 1-alpha-D-[(1->4)-alpha-D-Glucosyl](n-1)-alpha-D-glucopyranoside. Reaction R01824. No gene is listed for this step.
6) 1-alpha-D-[(1->4)-alpha-D-Glucosyl](n-1)-alpha-D-glucopyranoside <=> alpha,alpha-Trehalose. Reaction R11256. No gene is listed for this step.

Reaction sequence 25 (genes listed for only part of it):
1) L-Tryptophan <=> Tryptamine. L-Tryptophan <=> Tryptamine + CO2 (R00685, EC 4.1.1.105, 4.1.1.28). Catalysed by aromatic-L-amino-acid/L-tryptophan decarboxylase: ddc (SOD_c40120).
2) Tryptamine <=> Serotonin. Reaction R12659. No gene is listed for this step.
3) Serotonin <=> N-Acetylserotonin. Acetyl-CoA + Serotonin <=> CoA + N-Acetylserotonin (R02911, EC 2.3.1.87). Catalysed by aralkylamine N-acetyltransferase: SOD_c34120.
4) N-Acetylserotonin <=> Melatonin. Reaction R03130. No gene is listed for this step.

Further reactions:
3-Oxo-OPC8-CoA <=> OPC6-CoA. OPC6-CoA + Acetyl-CoA <=> CoA + 3-Oxo-OPC8-CoA (R07891, EC 2.3.1.16). Catalysed by acetyl-CoA acyltransferase: fadA (SOD_c02110), fadI (SOD_c32930).
3-Oxo-OPC6-CoA <=> OPC4-CoA. OPC4-CoA + Acetyl-CoA <=> CoA + 3-Oxo-OPC6-CoA (R07895, EC 2.3.1.16). Catalysed by acetyl-CoA acyltransferase: fadA, fadI.
3-Oxo-OPC4-CoA <=> (+)-7-Isojasmonic acid CoA. (+)-7-Isojasmonic acid CoA + Acetyl-CoA <=> CoA + 3-Oxo-OPC4-CoA (R07899, EC 2.3.1.16). Catalysed by acetyl-CoA acyltransferase: fadA, fadI.
Acetyl-CoA <=> Acetoacetyl-CoA. 2 Acetyl-CoA <=> CoA + Acetoacetyl-CoA (R00238, EC 2.3.1.16). Catalysed by acetyl-CoA acyltransferase: fadA, fadI.
trans-Anhydromevalonate 5-phosphate <=> Isopentenyl phosphate. trans-Anhydromevalonate 5-phosphate <=> Isopentenyl phosphate + CO2 (R12895, EC 4.1.1.126). Catalysed by flavin prenyltransferase: ubiX.
2-Phosphoglycolate <=> Glycolate. 2-Phosphoglycolate + H2O <=> Glycolate + Orthophosphate (R01334, EC 3.1.3.18). Catalysed by phosphoglycolate phosphatase: SOD_c44000.
Hydrogen peroxide <=> Oxygen. 2 Hydrogen peroxide <=> Oxygen + 2 H2O (R00009, EC 1.11.1.6). Catalysed by catalase: katA (SOD_c31940).
Glycine <=> L-Serine. 5,10-Methylenetetrahydrofolate + Glycine + H2O <=> Tetrahydrofolate + L-Serine (R00945, EC 2.1.2.1). Catalysed by glycine hydroxymethyltransferase: glyA (SOD_c35670).
Hydroxypyruvate <=> D-Glycerate. D-Glycerate + NAD+ <=> Hydroxypyruvate + NADH + H+ (R01388, EC 1.1.1.81). Catalysed by glyoxylate/hydroxypyruvate/2-ketogluconate reductase: ghrB (SOD_c00170); glyoxylate/hydroxypyruvate reductase: ghrA (SOD_c17650).
Hydroxypyruvate <=> D-Glycerate. D-Glycerate + NADP+ <=> Hydroxypyruvate + NADPH + H+ (R01392, EC 1.1.1.79, 1.1.1.81). Catalysed by glyoxylate/hydroxypyruvate/2-ketogluconate reductase: ghrB; glyoxylate/hydroxypyruvate reductase: ghrA.
Glycine <=> Ammonia. Glycine + Tetrahydrofolate + NAD+ <=> 5,10-Methylenetetrahydrofolate + Ammonia + CO2 + NADH + H+ (R01221, EC 1.4.1.27). Catalysed by glycine cleavage system P protein (glycine dehydrogenase): gcvP (SOD_c38700); dihydrolipoyl dehydrogenase: lpd1 (SOD_c30780), lpdA (SOD_c39580), lpd (SOD_c45860); glycine cleavage system T protein (aminomethyltransferase): gcvT (SOD_c38720); glycine cleavage system H protein: gcvH (SOD_c38710).
3,4-Dihydroxy-L-phenylalanine <=> 4,5-seco-Dopa. 3,4-Dihydroxy-L-phenylalanine + Oxygen <=> 4,5-seco-Dopa (R08836, EC 1.13.11.-). Catalysed by 4,5-DOPA dioxygenase extradiol: ygiD (SOD_c40900).
D-Fructose 6-phosphate <=> D-Mannose 6-phosphate. D-Mannose 6-phosphate <=> D-Fructose 6-phosphate (R00772, EC 5.3.1.8). Catalysed by mannose-6-phosphate isomerase: manA (SOD_c21000).
D-Mannose 6-phosphate <=> D-Mannose 1-phosphate (R01818, EC 5.4.2.8). Catalysed by phosphomannomutase: manB (SOD_c14640).
D-Mannose 1-phosphate <=> GDP-mannose. GTP + D-Mannose 1-phosphate <=> Diphosphate + GDP-mannose (R00885, EC 2.7.7.13). Catalysed by mannose-1-phosphate guanylyltransferase: manC1 (SOD_c14630).
Tetracycline <=> Chlortetracycline. Tetracycline + FADH2 + Cl- + Oxygen + H+ <=> Chlortetracycline + FAD + 2 H2O (R11478, EC 1.14.19.49). Catalysed by tetracycline 7-halogenase / FADH2 O2-dependent halogenase: prnC.
Glycine <=> 5-Aminolevulinate. Succinyl-CoA + Glycine <=> 5-Aminolevulinate + CoA + CO2 (R00830, EC 2.3.1.37). Catalysed by 5-aminolevulinate synthase: hemA1 (SOD_c16560).
Anthraniloyl-CoA <=> 2-Methylquinolin-4-ol. Anthraniloyl-CoA + 2 Malonyl-CoA <=> 2-Methylquinolin-4-ol + 3 CO2 + 3 CoA (R12049, EC 2.3.1.-). Catalysed by acyl carrier protein: SOD_c07460, SOD_c07470, acpP (SOD_c17340).
Indoleglycerol phosphate <=> Indole. Indoleglycerol phosphate <=> Indole + D-Glyceraldehyde 3-phosphate (R02340, EC 4.2.1.20). Catalysed by tryptophan synthase alpha chain: trpA; tryptophan synthase beta chain: trpB.
L-Methionine <=> S-Adenosyl-L-methionine. Orthophosphate + Diphosphate + S-Adenosyl-L-methionine <=> ATP + L-Methionine + H2O (R00177, EC 2.5.1.6). Catalysed by S-adenosylmethionine synthetase: metK (SOD_c39290).
Phosphoenolpyruvate <=> 3-Phosphonopyruvate (R00661, EC 5.4.2.9). Catalysed by phosphoenolpyruvate phosphomutase: bcpB (SOD_c30090).
3-Phosphonopyruvate <=> Phosphonoacetaldehyde. 3-Phosphonopyruvate <=> Phosphonoacetaldehyde + CO2 (R04053, EC 4.1.1.82). Catalysed by phosphonopyruvate decarboxylase: bcpC (SOD_c30100).
Prephenate <=> L-Arogenate. Oxaloacetate + L-Arogenate <=> L-Aspartate + Prephenate (R01731, EC 2.6.1.57). Catalysed by aromatic-amino-acid transaminase: tyrB1, tyrB.
L-Arogenate <=> L-Phenylalanine. L-Arogenate <=> L-Phenylalanine + H2O + CO2 (R00691, EC 4.2.1.51, 4.2.1.91). Catalysed by cyclohexadienyl dehydratase: pheC; chorismate mutase / prephenate dehydratase: pheA1.
3-Dehydroshikimate <=> 3,4-Dihydroxybenzoate. 3-Dehydroshikimate <=> 3,4-Dihydroxybenzoate + H2O (R01627, EC 4.2.1.118). Catalysed by 3-dehydroshikimate dehydratase: vllY (SOD_c23580).
L-Lysine <=> Cadaverine. L-Lysine <=> Cadaverine + CO2 (R00462, EC 4.1.1.18). Catalysed by lysine decarboxylase: ldcC (SOD_c37380).
L-Glutamate + L-Cysteine => gamma-L-Glutamyl-L-cysteine. ATP + L-Glutamate + L-Cysteine <=> ADP + Orthophosphate + gamma-L-Glutamyl-L-cysteine (R00894, EC 6.3.2.2). Catalysed by glutamate---cysteine ligase: gshA (SOD_c07180).
trans,trans-Farnesyl diphosphate <=> di-trans,poly-cis-Undecaprenyl diphosphate. trans,trans-Farnesyl diphosphate + 8 Isopentenyl diphosphate <=> di-trans,poly-cis-Undecaprenyl diphosphate + 8 Diphosphate (R06447, EC 2.5.1.31). Catalysed by undecaprenyl diphosphate synthase: uppS (SOD_c37500).
trans,trans-Farnesyl diphosphate <=> all-trans-Octaprenyl diphosphate. trans,trans-Farnesyl diphosphate + 5 Isopentenyl diphosphate <=> all-trans-Octaprenyl diphosphate + 5 Diphosphate (R09248, EC 2.5.1.90). Catalysed by octaprenyl-diphosphate synthase: ispB (SOD_c03460).
Acyl-carrier protein + Malonyl-CoA <=> Malonyl-[acyl-carrier protein]. Malonyl-CoA + Acyl-carrier protein <=> CoA + Malonyl-[acyl-carrier protein] (R01626, EC 2.3.1.39). Catalysed by [acyl-carrier-protein] S-malonyltransferase: fabD (SOD_c17320).
Acetyl-CoA <=> Malonyl-CoA. ATP + Acetyl-CoA + HCO3- <=> ADP + Orthophosphate + Malonyl-CoA (R00742, EC 6.4.1.2). Catalysed by acetyl-CoA carboxylase, biotin carboxylase subunit: accC (SOD_c42210); acetyl-CoA carboxylase carboxyl transferase subunit alpha: accA (SOD_c37390); acetyl-CoA carboxylase carboxyl transferase subunit beta: accD (SOD_c32480); acetyl-CoA carboxylase biotin carboxyl carrier protein: accB (SOD_c42200).
Acetate <=> Acetyl-CoA. ATP + Acetate + CoA <=> AMP + Diphosphate + Acetyl-CoA (R00235, EC 6.2.1.1). Catalysed by acetyl-CoA synthetase: acs (SOD_c02630).
Propanoyl-CoA + Acetyl-CoA <=> 2-Methylacetoacetyl-CoA. Propanoyl-CoA + Acetyl-CoA <=> CoA + 2-Methylacetoacetyl-CoA (R00927, EC 2.3.1.16). Catalysed by acetyl-CoA acyltransferase: fadA, fadI.
cis-beta-D-Glucosyl-2-hydroxycinnamate <=> cis-2-Hydroxycinnamate. cis-beta-D-Glucosyl-2-hydroxycinnamate + H2O <=> cis-2-Hydroxycinnamate + D-Glucose (R04998, EC 3.2.1.21). Catalysed by beta-glucosidase: bglX (SOD_c12580).
Acetaldehyde <=> Acetate. Acetaldehyde + NADP+ + H2O <=> Acetate + NADPH + H+ (R00711, EC 1.2.1.-). Catalysed by aldehyde dehydrogenase: aldA (SOD_c22410).
Malonyl-CoA <=> Dodecanoyl-[acyl-carrier protein]. Malonyl-CoA + Acetyl-CoA <=> Dodecanoyl-[acyl-carrier protein] (R11671). Catalysed by 3-oxoacyl-[acyl-carrier protein] reductase: fabG1 (SOD_c00820), ucpA (SOD_c04910), fabG3 (SOD_c07580), fabG4 (SOD_c17330), fabG5 (SOD_c36950), yjgI (SOD_c42470); [acyl-carrier-protein] S-malonyltransferase: fabD.
L-Aspartate <=> Oxaloacetate. L-Aspartate + 2-Oxoglutarate <=> Oxaloacetate + L-Glutamate (R00355, EC 2.6.1.1). Catalysed by aspartate aminotransferase: aspC1.
Oxaloacetate <=> Phosphoenolpyruvate. ATP + Oxaloacetate <=> ADP + Phosphoenolpyruvate + CO2 (R00341, EC 4.1.1.49). Catalysed by phosphoenolpyruvate carboxykinase (ATP): pckA1 (SOD_c19140), pckA (SOD_c44160).
Phosphoenolpyruvate + Glycerone <=> Pyruvate + Glycerone phosphate (R01012, EC 2.7.1.121). Catalysed by phosphoenolpyruvate---glycerone phosphotransferase subunit DhaK: dhaK (SOD_c40860).
Pyruvate <=> Phosphoenolpyruvate. ATP + Pyruvate + H2O <=> AMP + Phosphoenolpyruvate + Orthophosphate (R00199, EC 2.7.9.2). Catalysed by pyruvate, water dikinase: ppsA (SOD_c19880).
Pyruvate <=> Phosphoenolpyruvate. ATP + Pyruvate <=> ADP + Phosphoenolpyruvate (R00200, EC 2.7.1.40). Catalysed by pyruvate kinase: pykF (SOD_c20010), pykA (SOD_c26110).
Pyruvate <=> Acetyl-CoA. Pyruvate + CoA + NAD+ <=> Acetyl-CoA + CO2 + NADH + H+ (R00209, EC 1.2.1.104). Catalysed by pyruvate dehydrogenase E1 component: aceE (SOD_c39610); dihydrolipoyl dehydrogenase: lpd1, lpdA, lpd; pyruvate dehydrogenase E2 component (dihydrolipoyllysine-residue acetyltransferase): pdhC (SOD_c30790), aceF1 (SOD_c39590).
Pyruvate <=> Acetyl-CoA. 2 Reduced ferredoxin + Acetyl-CoA + CO2 + 2 H+ <=> 2 Oxidized ferredoxin + Pyruvate + CoA (R01196, EC 1.2.7.1). Catalysed by pyruvate-ferredoxin/flavodoxin oxidoreductase: ydbK (SOD_c24580).
4-Coumarate <=> 4-Hydroxystyrene. 4-Coumarate <=> 4-Hydroxystyrene + CO2 (R02952, EC 4.1.1.102). Catalysed by flavin prenyltransferase: ubiX.
Sinapyl alcohol <=> Syringyl lignin (R03919, EC 1.11.1.21). Catalysed by catalase-peroxidase: katG (SOD_c30840).
3,4-Dihydroxy-L-phenylalanine <=> Dopamine. 3,4-Dihydroxy-L-phenylalanine <=> Dopamine + CO2 (R02080, EC 4.1.1.28). Catalysed by aromatic-L-amino-acid/L-tryptophan decarboxylase: ddc.
L-Tyrosine <=> 3-(4-Hydroxyphenyl)pyruvate. L-Tyrosine + 2-Oxoglutarate <=> 3-(4-Hydroxyphenyl)pyruvate + L-Glutamate (R00734, EC 2.6.1.1, 2.6.1.57, 2.6.1.9). Catalysed by aspartate aminotransferase: aspC1; histidinol-phosphate aminotransferase: hisC, hisC1; aromatic-amino-acid transaminase: tyrB1, tyrB.
L-Tyrosine <=> Tyramine. L-Tyrosine <=> Tyramine + CO2 (R00736, EC 4.1.1.28). Catalysed by aromatic-L-amino-acid/L-tryptophan decarboxylase: ddc.
Coniferyl alcohol <=> Guaiacyl lignin (R02596, EC 1.11.1.21). Catalysed by catalase-peroxidase: katG.
4-Coumaryl alcohol <=> p-Hydroxyphenyl lignin (R04007, EC 1.11.1.21). Catalysed by catalase-peroxidase: katG.
Dimethylallyl diphosphate <=> tRNA containing 6-isopentenyladenosine. Dimethylallyl diphosphate + tRNA adenine <=> Diphosphate + tRNA containing 6-isopentenyladenosine (R01122, EC 2.5.1.75). Catalysed by tRNA dimethylallyltransferase: miaA (SOD_c03030).
Dimethylallyl diphosphate <=> 1-Hydroxy-2-methyl-2-butenyl 4-diphosphate. Dimethylallyl diphosphate + 2 Oxidized ferredoxin + H2O <=> 1-Hydroxy-2-methyl-2-butenyl 4-diphosphate + 2 Reduced ferredoxin + 2 H+ (R08210, EC 1.17.7.4). Catalysed by 4-hydroxy-3-methylbut-2-en-1-yl diphosphate reductase: ispH.
Menaquinone <=> Menaquinol. Menaquinone + H+ + NADH <=> Menaquinol + NAD+ (R02964, EC 1.6.5.2). Catalysed by NAD(P)H dehydrogenase (quinone): SOD_c23080; NAD(P)H dehydrogenase (quinone): SOD_c10450, wrbA (SOD_c16370); NAD(P)H dehydrogenase (quinone): qorB (SOD_c22790).
Isochorismate <=> (2S,3S)-2,3-Dihydro-2,3-dihydroxybenzoate. Isochorismate + H2O <=> (2S,3S)-2,3-Dihydro-2,3-dihydroxybenzoate + Pyruvate (R03037, EC 3.3.2.1). Catalysed by bifunctional isochorismate lyase / aryl carrier protein: entB (SOD_c33400).
(2S,3S)-2,3-Dihydro-2,3-dihydroxybenzoate <=> 2,3-Dihydroxybenzoate. (2S,3S)-2,3-Dihydro-2,3-dihydroxybenzoate + NAD+ <=> 2,3-Dihydroxybenzoate + NADH + H+ (R01505, EC 1.3.1.28). Catalysed by 2,3-dihydro-2,3-dihydroxybenzoate dehydrogenase: entA (SOD_c33390).
2,3-Dihydroxybenzoate <=> Enterochelin. 6 ATP + 3 2,3-Dihydroxybenzoate + 3 L-Serine <=> Enterochelin + 6 AMP + 6 Diphosphate (R07644, EC 6.3.2.14). Catalysed by bifunctional isochorismate lyase / aryl carrier protein: entB; enterobactin synthetase component D / holo-[acyl-carrier protein] synthase: SOD_c30480; 2,3-dihydroxybenzoate---[aryl-carrier protein] ligase: entE (SOD_c33410); L-serine---[L-seryl-carrier protein] ligase: dhbF1 (SOD_c08290), entF (SOD_c33480).
Isochorismate <=> Salicylate. Isochorismate <=> Salicylate + Pyruvate (R06602, EC 4.2.99.21). Catalysed by isochorismate pyruvate lyase: SOD_c34130.
Phylloquinol <=> Phylloquinone. Phylloquinone + NADH + H+ <=> Phylloquinol + NAD+ (R03816, EC 1.6.5.2). Catalysed by NAD(P)H dehydrogenase (quinone): SOD_c23080; NAD(P)H dehydrogenase (quinone): SOD_c10450, wrbA; NAD(P)H dehydrogenase (quinone): qorB.
(S)-2-Acetolactate <=> (R)-Acetoin. (S)-2-Acetolactate <=> (R)-Acetoin + CO2 (R02948, EC 4.1.1.5). Catalysed by acetolactate decarboxylase: budA (SOD_c33540).
Diacetyl <=> (S)-Acetoin. Diacetyl + NADH + H+ <=> (S)-Acetoin + NAD+ (R09078, EC 1.1.1.304). Catalysed by meso-butanediol dehydrogenase / (S,S)-butanediol dehydrogenase / diacetyl reductase: butA (SOD_c30770); meso-butanediol dehydrogenase / (S,S)-butanediol dehydrogenase / diacetyl reductase: yxbG (SOD_c18750).
L-Valine <=> 3-Methyl-2-oxobutanoic acid. L-Valine + Pyruvate <=> 3-Methyl-2-oxobutanoic acid + L-Alanine (R01215, EC 2.6.1.66). Catalysed by valine--pyruvate aminotransferase: avtA (SOD_c00130); alanine-synthesizing transaminase: alaA (SOD_c32260).
2-Oxoglutarate <=> Succinyl-CoA. 2-Oxoglutarate + CoA + NAD+ <=> Succinyl-CoA + CO2 + NADH + H+ (R08549, EC 1.2.1.105). Catalysed by 2-oxoglutarate dehydrogenase E1 component: sucA (SOD_c11370); dihydrolipoyl dehydrogenase: lpd1, lpdA, lpd; 2-oxoglutarate dehydrogenase E2 component (dihydrolipoamide succinyltransferase): sucB (SOD_c11380).
L-Glutamate <=> 2-Oxoglutarate. 2 L-Glutamate + NADP+ <=> L-Glutamine + 2-Oxoglutarate + NADPH + H+ (R00114, EC 1.4.1.13). Catalysed by glutamate synthase (NADPH) large chain: gltB (SOD_c41520); glutamate synthase (NADPH) small chain: gltD (SOD_c41530).
L-Glutamate <=> L-Glutamyl 5-phosphate. ATP + L-Glutamate <=> ADP + L-Glutamyl 5-phosphate (R00239, EC 2.7.2.11). Catalysed by glutamate 5-kinase: proB (SOD_c08210).
L-Glutamate <=> N-Acetyl-L-glutamate. Acetyl-CoA + L-Glutamate <=> CoA + N-Acetyl-L-glutamate (R00259, EC 2.3.1.1). Catalysed by amino-acid N-acetyltransferase: argA (SOD_c37780).
N-Acetyl-L-glutamate <=> N-Acetyl-L-glutamate 5-phosphate. ATP + N-Acetyl-L-glutamate <=> ADP + N-Acetyl-L-glutamate 5-phosphate (R02649, EC 2.7.2.8). Catalysed by acetylglutamate kinase: argB (SOD_c45890).
L-Glutamate + L-Aspartate 4-semialdehyde <=> 2-Oxoglutarate + L-2,4-Diaminobutanoate (R06977, EC 2.6.1.76). Catalysed by diaminobutyrate-2-oxoglutarate transaminase: dat (SOD_c22590).
Links L-2,4-Diaminobutanoate and 1,3-Diaminopropane. L-2,4-Diaminobutanoate <=> 1,3-Diaminopropane + CO2 (R07650, EC 4.1.1.86). Catalysed by L-2,4-diaminobutyrate decarboxylase: ddc1 (SOD_c22580).
Uroporphyrinogen I <=> Coproporphyrinogen I. Uroporphyrinogen I <=> Coproporphyrinogen I + 4 CO2 (R04972, EC 4.1.1.37). Catalysed by uroporphyrinogen decarboxylase: hemE.
Heme <=> Heme O. Heme + H2O + trans,trans-Farnesyl diphosphate <=> Heme O + Diphosphate (R07411, EC 2.5.1.141). Catalysed by heme o synthase: cyoE (SOD_c09250).
3-Phospho-D-glycerate <=> 3-Phospho-D-glyceroyl phosphate. ATP + 3-Phospho-D-glycerate <=> ADP + 3-Phospho-D-glyceroyl phosphate (R01512, EC 2.7.2.3). Catalysed by phosphoglycerate kinase: pgk (SOD_c39050).
3-Phospho-D-glycerate <=> 3-Phosphonooxypyruvate. 3-Phospho-D-glycerate + NAD+ <=> 3-Phosphonooxypyruvate + NADH + H+ (R01513, EC 1.1.1.95). Catalysed by D-3-phosphoglycerate dehydrogenase / 2-oxoglutarate reductase: yoaD (SOD_c23730), serA (SOD_c38830).
L-Serine <=> Pyruvate. L-Serine <=> Pyruvate + Ammonia (R00220, EC 4.3.1.17, 4.3.1.19). Catalysed by L-serine dehydratase: sdaB (SOD_c15000), sdaA (SOD_c26530); threonine dehydratase: tdcB1 (SOD_c00070), SOD_c15090, ilvA (SOD_c45580).
L-Serine <=> O-Phospho-L-serine. O-Phospho-L-serine + H2O <=> L-Serine + Orthophosphate (R00582, EC 3.1.3.3). Catalysed by phosphoserine phosphatase: serB (SOD_c05360).
O-Phospho-L-serine <=> 3-Phosphonooxypyruvate. O-Phospho-L-serine + 2-Oxoglutarate <=> 3-Phosphonooxypyruvate + L-Glutamate (R04173, EC 2.6.1.52). Catalysed by phosphoserine aminotransferase: serC (SOD_c15720).
L-Serine <=> L-Cysteine. L-Serine + Hydrogen sulfide <=> L-Cysteine + H2O (R00891, EC 4.2.1.22). Catalysed by cystathionine beta-synthase: cbs (SOD_c14980).
L-Serine <=> L-Cystathionine. L-Serine + L-Homocysteine <=> L-Cystathionine + H2O (R01290, EC 4.2.1.22). Catalysed by cystathionine beta-synthase: cbs.
L-Cystathionine <=> L-Cysteine. L-Cystathionine + H2O <=> L-Cysteine + Ammonia + 2-Oxobutanoate (R01001, EC 4.4.1.1). Catalysed by cystathionine gamma-lyase: metC1 (SOD_c14970).
L-Cystathionine <=> L-Homocysteine. L-Cystathionine + H2O <=> L-Homocysteine + Ammonia + Pyruvate (R01286, EC 4.4.1.13). Catalysed by cysteine-S-conjugate beta-lyase: metC (SOD_c40570); cysteine-S-conjugate beta-lyase: malY (SOD_c20920), patB (SOD_c26320).
L-Homocysteine <=> L-Methionine. 5-Methyltetrahydrofolate + L-Homocysteine <=> Tetrahydrofolate + L-Methionine (R00946, EC 2.1.1.13). Catalysed by 5-methyltetrahydrofolate--homocysteine methyltransferase: metH (SOD_c42990).
2-(2'-Methylthio)ethylmalic acid <=> 3-(2'-Methylthio)ethylmalic acid (R08620, EC 4.2.1.170). Catalysed by 3-isopropylmalate/(R)-2-methylmalate dehydratase large subunit: leuC.
2-Oxo-5-methylthiopentanoic acid <=> Homomethionine. 2-Oxo-5-methylthiopentanoic acid + L-Amino acid <=> Homomethionine + 2-Oxo acid (R08622, EC 2.6.1.-). Catalysed by branched-chain amino acid aminotransferase: ilvE.
L-Homocysteine <=> L-Methionine. 5-Methyltetrahydropteroyltri-L-glutamate + L-Homocysteine <=> Tetrahydropteroyltri-L-glutamate + L-Methionine (R04405, EC 2.1.1.14). Catalysed by 5-methyltetrahydropteroyltriglutamate--homocysteine methyltransferase: metE1 (SOD_c01940), metE (SOD_c29870).
L-Homocysteine <=> L-Methionine. S-Methyl-L-methionine + L-Homocysteine <=> 2 L-Methionine (R11063, EC 2.1.1.10). Catalysed by homocysteine S-methyltransferase: mmuM (SOD_c33890).
D-Glycerate <=> 2-Phospho-D-glycerate. D-Glycerate + ATP <=> 2-Phospho-D-glycerate + ADP (R08572, EC 2.7.1.165). Catalysed by glycerate 2-kinase: garK (SOD_c06630).
2-Phospho-D-glycerate <=> Phosphoenolpyruvate. 2-Phospho-D-glycerate <=> Phosphoenolpyruvate + H2O (R00658, EC 4.2.1.11). Catalysed by enolase 1/2/3: eno (SOD_c06690).
2-Phospho-D-glycerate <=> 3-Phospho-D-glycerate (R01518, EC 5.4.2.11, 5.4.2.12). Catalysed by 2,3-bisphosphoglycerate-dependent phosphoglycerate mutase: gpmA (SOD_c11630); 2,3-bisphosphoglycerate-independent phosphoglycerate mutase: gpmI (SOD_c46310); 2,3-bisphosphoglycerate-dependent phosphoglycerate mutase: gpmB (SOD_c05510).
Ammonia <=> L-Glutamine. L-Glutamine + H2O <=> L-Glutamate + Ammonia (R00256, EC 3.5.1.2, 6.3.5.5). Catalysed by glutaminase: glsA (SOD_c39880); carbamoyl-phosphate synthase large subunit: carB; carbamoyl-phosphate synthase small subunit: carA.
L-Proline <=> (S)-1-Pyrroline-5-carboxylate. L-Proline + NAD+ <=> (S)-1-Pyrroline-5-carboxylate + NADH + H+ (R01248, EC 1.5.1.2). Catalysed by pyrroline-5-carboxylate reductase: SOD_c31170, proC (SOD_c39810).
L-Proline <=> (S)-1-Pyrroline-5-carboxylate. L-Proline + NADP+ <=> (S)-1-Pyrroline-5-carboxylate + NADPH + H+ (R01251, EC 1.5.1.2). Catalysed by pyrroline-5-carboxylate reductase: SOD_c31170, proC.
L-Proline <=> (S)-1-Pyrroline-5-carboxylate. L-Proline + Quinone <=> (S)-1-Pyrroline-5-carboxylate + Hydroquinone (R01253, EC 1.5.5.2). Catalysed by RHH-type transcriptional regulator, proline utilization regulon repressor / proline dehydrogenase / delta 1-pyrroline-5-carboxylate dehydrogenase: putA (SOD_c27560).
ATP + Glycerol <=> ADP + sn-Glycerol 3-phosphate (R00847, EC 2.7.1.30). Catalysed by glycerol kinase: glpK (SOD_c46090).
Links Glycerol and Glycerone. Glycerol + NAD+ <=> Glycerone + NADH + H+ (R01034, EC 1.1.1.6). Catalysed by glycerol dehydrogenase: dhaD (SOD_c40870).
Phosphatidate <=> CDP-diacylglycerol. CDP-diacylglycerol + H2O <=> CMP + Phosphatidate (R01797, EC 3.6.1.26). Catalysed by CDP-diacylglycerol pyrophosphatase: cdh1 (SOD_c12670), cdh (SOD_c45500).
CDP-diacylglycerol <=> Phosphatidylserine. CDP-diacylglycerol + L-Serine <=> CMP + Phosphatidylserine (R01800, EC 2.7.8.8). Catalysed by CDP-diacylglycerol---serine O-phosphatidyltransferase: pssA (SOD_c37150); CDP-diacylglycerol---serine O-phosphatidyltransferase: SOD_c30190.
Phosphatidylserine <=> Phosphatidylethanolamine. Phosphatidylserine <=> Phosphatidylethanolamine + CO2 (R02055, EC 4.1.1.65). Catalysed by phosphatidylserine decarboxylase: psd (SOD_c02920).
Phosphatidate <=> CDP-diacylglycerol. CTP + Phosphatidate <=> Diphosphate + CDP-diacylglycerol (R01799, EC 2.7.7.41). Catalysed by phosphatidate cytidylyltransferase: cdsA (SOD_c37490).
Phosphatidate <=> 1-Acyl-sn-glycerol 3-phosphate. Phosphatidate + CoA <=> 1-Acyl-sn-glycerol 3-phosphate + Acyl-CoA (R02241, EC 2.3.1.51). Catalysed by 1-acyl-sn-glycerol-3-phosphate acyltransferase: plsC (SOD_c40720).
Phosphatidylcholine <=> 1,2-Diacyl-sn-glycerol. Phosphatidylcholine + H2O <=> 1,2-Diacyl-sn-glycerol + Choline phosphate (R01312, EC 3.1.4.3). Catalysed by phospholipase C: plcN (SOD_c40420).
1,2-Diacyl-sn-glycerol <=> Phosphatidate. ATP + 1,2-Diacyl-sn-glycerol <=> ADP + Phosphatidate (R02240, EC 2.7.1.107). Catalysed by diacylglycerol kinase (ATP): dgkA (SOD_c42700).
Phosphatidylcholine <=> (9Z,12Z,15Z)-Octadecatrienoic acid. Phosphatidylcholine + H2O <=> 1-Acyl-sn-glycero-3-phosphocholine + (9Z,12Z,15Z)-Octadecatrienoic acid (R07859, EC 3.1.1.4). Catalysed by phospholipase A1/A2: pldA (SOD_c01510).
Phosphatidylcholine <=> (9Z,12Z,15Z)-Octadecatrienoic acid. Phosphatidylcholine + H2O <=> 2-Acyl-sn-glycero-3-phosphocholine + (9Z,12Z,15Z)-Octadecatrienoic acid (R07860, EC 3.1.1.32). Catalysed by phospholipase A1/A2: pldA.
Phosphatidylethanolamine <=> 1,2-Diacyl-sn-glycerol. Phosphatidylethanolamine + H2O <=> 1,2-Diacyl-sn-glycerol + Ethanolamine phosphate (R02052, EC 3.1.4.3). Catalysed by phospholipase C: plcN.

The pathway described above: Biosynthesis of secondary metabolites - Serratia plymuthica 4Rx13
KEGG pathway srl01110
